Lysine biosynthesis in [Ruminococcus] lactaris
Subsystem of Ruminococcus_lactaris (ChildrenGutMicrobialGEMs), a genome-scale metabolic model of [Ruminococcus] lactaris. It holds 8 reactions.

- LL-2,6-Diaminopimelate <-> meso-2,6-Diaminopimelate in the cyrosol. LL-2,6-Diaminoheptanedioate 2-epimerase (EC 5.1.1.7), no gene assigned.
- H2O + NADP + meso-2,6-Diaminopimelate <-> H+ + NADPH + NH3 + L-2-Amino-6-oxopimelate in the cyrosol. meso-2,6-diaminoheptanedioate:NADP+ oxidoreductase (deaminating) (EC 1.4.1.16), no gene assigned.
- L-2-Amino-6-oxopimelate -> H+ + H2O + tetrahydrodipicolinate in the cyrosol. rxn03012 (EC 3.5.99.-), encoded by unknown gene.
- NADP + tetrahydrodipicolinate <-> H+ + NADPH + Dihydrodipicolinate in the cyrosol. 2,3,4,5-Tetrahydrodipicolinate:NADP+ oxidoreductase (EC 1.3.1.26), no gene assigned.
- ATP + meso-2,6-Diaminopimelate + UDP-N-acetylmuramoyl-L-alanyl-D-glutamate -> H+ + ADP + Phosphate + UDP-N-acetylmuramoyl-L-alanyl-D-gamma-glutamyl-meso-2-6-diaminopimelate in the cyrosol. UDP-N-acetylmuramoyl-L-alanyl-D-glutamate:meso-2,6- (EC 6.3.2.13), no gene assigned.
- ATP + UDP-N-acetylmuramoyl-L-alanyl-D-gamma-glutamyl-meso-2-6-diaminopimelate + Ala-Ala -> H+ + ADP + Phosphate + UDP-N-acetylmuramoyl-L-alanyl-D-glutamyl-6-carboxy-L-lysyl-D-alanyl- D-alanine in the cyrosol. UDP-N-acetylmuramoyl-L-alanyl-D-glutamyl-meso-2,6- (EC 6.3.2.10), no gene assigned.
- H+ + meso-2,6-Diaminopimelate <-> CO2 + L-Lysine in the cyrosol. meso-2,6-Diaminoheptanedioate carboxy-lyase (EC 4.1.1.20), no gene assigned.
- 2-Oxoglutarate + LL-2,6-Diaminopimelate -> H+ + H2O + L-Glutamate + tetrahydrodipicolinate in the cyrosol. LL-2,6-diaminoheptanedioate:2-oxoglutarate aminotransferase (EC 2.6.1.83), no gene assigned.